Terpenoid backbone biosynthesis in Bacteroides ovatus
Subsystem of Bacteroides_ovatus (ChildrenGutMicrobialGEMs), a genome-scale metabolic model of Bacteroides ovatus. It holds 13 reactions.

1. isopentenyl-diphosphate:NAD(P)+ oxidoreductase, EC 1.17.1.2
   H+ + NADPH + 1-Hydroxy-2-methyl-2-butenyl 4-diphosphate -> H2O + NADP + Isopentenyldiphosphate  (cyrosol)

2. di-trans,poly-cis-Decaprenyl-diphosphate:isopentenyl-diphosphate, EC 2.5.1.31
   7 Isopentenyldiphosphate + trans,trans,cis-Geranylgeranyl diphosphate -> 7 PPi + Bactoprenyl diphosphate  (cyrosol)

3. Isopentenyl-diphosphate delta3-delta2-isomerase, EC 5.3.3.2
   Isopentenyldiphosphate <-> DMAPP  (cyrosol)

4. Dimethylallyl-diphosphate:isopentenyl-diphosphate, EC 2.5.1.1
   Isopentenyldiphosphate + DMAPP -> PPi + Geranyldiphosphate  (cyrosol)

5. Geranyl-diphosphate:isopentenyl-diphosphate geranyltrans-transferase, EC 2.5.1.1
   Isopentenyldiphosphate + Geranyldiphosphate -> PPi + Farnesyldiphosphate  (cyrosol)

6. decaprenyl synthase, EC 2.5.1.91
   7 Isopentenyldiphosphate + Farnesyldiphosphate -> 7 PPi + all trans Decaprenyl diphosphate  (cyrosol)
   Genes: unknown gene

7. dimethyallyl diphosphate:NADP+ oxidoreductase, EC 1.17.1.2
   H+ + NADPH + 1-Hydroxy-2-methyl-2-butenyl 4-diphosphate -> H2O + NADP + DMAPP  (cyrosol)

8. 1-Deoxy-D-xylulose-5-phosphate isomeroreductase, EC 1.1.1.267
   NADP + 2-C-methyl-D-erythritol4-phosphate <-> H+ + NADPH + 1-deoxy-D-xylulose5-phosphate  (cyrosol)

9. 1-hydroxy-2-methyl-2-(E)-butenyl 4-diphosphate reductase (ipdp), EC 1.17.1.2
   H+ + NADH + 1-Hydroxy-2-methyl-2-butenyl 4-diphosphate -> H2O + NAD + Isopentenyldiphosphate  (cyrosol)

10. 1-hydroxy-2-methyl-2-(E)-butenyl 4-diphosphate reductase (dmpp), EC 1.17.1.2
   H+ + NADH + 1-Hydroxy-2-methyl-2-butenyl 4-diphosphate -> H2O + NAD + DMAPP  (cyrosol)

11. CTP: 2-C-Methyl-D-erythritol 4-phosphate cytidylyltransferase, EC 2.7.7.60
   CTP + 2-C-methyl-D-erythritol4-phosphate <-> PPi + 4--cytidine5-diphospho-2-C-methyl-D-erythritol  (cyrosol)

12. ATP: 4-(Cytidine 5'-diphospho)-2-C-methyl-D-erythritol, EC 2.7.1.148
   ATP + 4--cytidine5-diphospho-2-C-methyl-D-erythritol <-> ADP + 2-phospho-4--cytidine5-diphospho-2-C-methyl-D-erythritol  (cyrosol)

13. 2-Phospho-4-(cytidine 5'-diphospho)-2-C-methyl-D-erythritol, EC 4.6.1.12
   2-phospho-4--cytidine5-diphospho-2-C-methyl-D-erythritol <-> 2-C-methyl-D-erythritol2-4-cyclodiphosphate + CMP  (cyrosol)